AGORA2 Streptococcus parasanguinis ATCC 903: Purine catabolism
Organism: Streptococcus parasanguinis ATCC 903
11 reactions and 8 genes.

- 5-amino-1-(5-phospho-D-ribosyl)imidazole-4-carboxylate + proton -> 5-amino-1-(5-phospho-D-ribosyl)imidazole + Carbon dioxide in the cytosol. 5aizc decarboxylase (EC 4.1.1.21), encoded by (g.3590.peg.344 and g.3590.peg.371) or g.3590.peg.371 or g.3590.peg.344.
- Adenosine + Water + proton -> Inosine + Ammonium in the cytosol. Adenosine Deaminase (EC 3.5.4.4), encoded by g.3590.peg.1512.
- Inosine + hydrogenphosphate <-> Hypoxanthine + alpha-D-Ribose 1-phosphate in the cytosol. Purine-Nucleoside Phosphorylase (Inosine) (EC 2.4.2.1, 2.4.2.15), encoded by g.3590.peg.1661 or g.3590.peg.1258.
- Deoxyinosine + hydrogenphosphate <-> 2-Deoxy-D-ribose 1-phosphate + Hypoxanthine in the cytosol. Purine-Nucleoside Phosphorylase (Deoxyinosine) (EC 2.4.2.1, 2.4.2.4), encoded by g.3590.peg.1661 or g.3590.peg.1258.
- 2-deoxyadenosine + hydrogenphosphate <-> 2-Deoxy-D-ribose 1-phosphate + Adenine in the cytosol. Purine-Nucleoside Phosphorylase (Deoxyadenosine) (EC 2.4.2.1), encoded by g.3590.peg.1661 or g.3590.peg.1258.
- Deoxyguanosine + hydrogenphosphate <-> 2-Deoxy-D-ribose 1-phosphate + Guanine in the cytosol. Purine-Nucleoside Phosphorylase (Deoxyguanosine) (EC 2.4.2.1, 2.4.2.4), encoded by g.3590.peg.1258 or g.3590.peg.1661.
- Guanine + Water + proton -> Ammonium + Xanthine in the cytosol. Guanine Deaminase (EC 3.5.4.3), encoded by g.3590.peg.1512.
- 5-Phospho-alpha-D-ribose 1-diphosphate + Xanthine -> Diphosphate + Xanthosine 5-phosphate in the cytosol. xanthine phosphoribosyltransferase (EC 2.4.2.22, 2.4.2.8), encoded by 888048.3.429.peg.
- Water + Nicotinamide adenine dinucleotide + Xanthine -> proton + Nicotinamide adenine dinucleotide - reduced + Urate in the cytosol. Xanthine:NAD+ Oxidoreductase (EC 1.17.1.4), encoded by g.3590.peg.303 and unknown genes.
- Guanosine + hydrogenphosphate <-> Guanine + alpha-D-Ribose 1-phosphate in the cytosol. Purine-Nucleoside Phosphorylase (Guanosine) (EC 2.4.2.1, 2.4.2.15), encoded by g.3590.peg.1258 or g.3590.peg.1661.
- Water + IMP -> Inosine + hydrogenphosphate in the cytosol. 5-Nucleotidase (IMP) (EC 3.1.3.5, 3.1.3.99), encoded by g.3590.peg.952.